A KEGG organism pathway
Organism: Geobacillus subterraneus (Prokaryotes > Bacteria > Bacilli > Geobacillus) (part 1 of 2)
Genes are placed on KEGG's reference pathway by orthology. The organism may not use every step.

[Reaction sequence 1]
1. D-Fructose 6-phosphate + D-Glyceraldehyde 3-phosphate <=> D-Erythrose 4-phosphate + D-Xylulose 5-phosphate (R01067, EC 2.2.1.1). Catalysed by transketolase: GS3922_09850.
2. D-Erythrose 4-phosphate + D-Fructose 6-phosphate <=> Sedoheptulose 7-phosphate + D-Glyceraldehyde 3-phosphate. Sedoheptulose 7-phosphate + D-Glyceraldehyde 3-phosphate <=> D-Erythrose 4-phosphate + D-Fructose 6-phosphate (R08575, EC 2.2.1.2). Catalysed by transaldolase: GS3922_16345.
3. Sedoheptulose 7-phosphate + D-Glyceraldehyde 3-phosphate <=> D-Ribose 5-phosphate + D-Xylulose 5-phosphate (R01641, EC 2.2.1.1). Catalysed by transketolase: GS3922_09850.
4. D-Xylulose 5-phosphate <=> D-Ribulose 5-phosphate. D-Ribulose 5-phosphate <=> D-Xylulose 5-phosphate (R01529, EC 5.1.3.1). Catalysed by ribulose-phosphate 3-epimerase: GS3922_10640.
5. D-Ribulose 5-phosphate <=> D-Ribose 5-phosphate. D-Ribose 5-phosphate <=> D-Ribulose 5-phosphate (R01056, EC 5.3.1.6). Catalysed by ribose 5-phosphate isomerase B: GS3922_16415.

[Reaction sequence 2]
1. D-Ribulose 5-phosphate + Formaldehyde <=> D-arabino-Hex-3-ulose 6-phosphate (R05338, EC 4.1.2.43). Catalysed by 3-hexulose-6-phosphate synthase: GS3922_12380.
2. D-arabino-Hex-3-ulose 6-phosphate <=> D-Fructose 6-phosphate (R05339, EC 5.3.1.27). Catalysed by 6-phospho-3-hexuloisomerase: GS3922_12385.
3. D-Fructose 6-phosphate <=> D-Fructose 1,6-bisphosphate. ATP + D-Fructose 6-phosphate <=> ADP + D-Fructose 1,6-bisphosphate (R00756, EC 2.7.1.11). Catalysed by 6-phosphofructokinase 1: GS3922_02515.
4. D-Fructose 1,6-bisphosphate <=> D-Glyceraldehyde 3-phosphate. D-Fructose 1,6-bisphosphate <=> Glycerone phosphate + D-Glyceraldehyde 3-phosphate (R01068, EC 4.1.2.13). Catalysed by fructose-bisphosphate aldolase, class II: GS3922_07130, GS3922_16340.

[Reaction sequence 3]
1. Sulfate <=> Adenylyl sulfate. ATP + Sulfate <=> Diphosphate + Adenylyl sulfate (R00529, EC 2.7.7.4). Catalysed by sulfate adenylyltransferase: sat (GS3922_13595).
2. Adenylyl sulfate <=> 3'-Phosphoadenylyl sulfate. ATP + Adenylyl sulfate <=> ADP + 3'-Phosphoadenylyl sulfate (R00509, EC 2.7.1.25). Catalysed by adenylylsulfate kinase: GS3922_13600.
3. 3'-Phosphoadenylyl sulfate <=> Sulfite. Thioredoxin + 3'-Phosphoadenylyl sulfate <=> Thioredoxin disulfide + Sulfite + Adenosine 3',5'-bisphosphate (R02021, EC 1.8.4.8). Catalysed by phosphoadenosine phosphosulfate reductase: GS3922_13585.
4. Sulfite <=> Hydrogen sulfide. Hydrogen sulfide + 3 NADP+ + 3 H2O <=> Sulfite + 3 NADPH + 3 H+ (R00858, EC 1.8.1.2). Catalysed by sulfite reductase (NADPH) flavoprotein alpha-component: GS3922_09560; sulfite reductase (NADPH) hemoprotein beta-component: GS3922_09555.

[Reaction sequence 4]
1. Nitrate <=> Nitrite. Nitrite + Acceptor + H2O <=> Nitrate + Reduced acceptor (R00798, EC 1.7.99.-). Catalysed by nitrate reductase / nitrite oxidoreductase, alpha subunit: narZ (GS3922_07390), narZ (GS3922_12140); nitrate reductase / nitrite oxidoreductase, beta subunit: narH (GS3922_07385), narH (GS3922_12135); assimilatory nitrate reductase catalytic subunit: GS3922_07185; nitrate reductase gamma subunit: GS3922_07375, GS3922_12125.
2. Nitrite <=> Ammonia. Ammonia + 3 NAD+ + 2 H2O <=> Nitrite + 3 NADH + 3 H+ (R00787, EC 1.7.1.4). Catalysed by nitrite reductase [NAD(P)H] small subunit: GS3922_07180; nitrite reductase [NAD(P)H] large subunit: GS3922_07175. Alternatively: Ammonia + 3 NADP+ + 2 H2O <=> Nitrite + 3 NADPH + 3 H+ (R00789, EC 1.7.1.4). Catalysed by nitrite reductase [NAD(P)H] small subunit: GS3922_07180; nitrite reductase [NAD(P)H] large subunit: GS3922_07175.

[Reaction sequence 5]
1. Acetyl-CoA <=> Acetyl phosphate. Acetyl-CoA + Orthophosphate <=> CoA + Acetyl phosphate (R00230, EC 2.3.1.8). Catalysed by phosphate acetyltransferase: eutD (GS3922_16190); putative phosphotransacetylase: GS3922_11630.
2. Acetyl phosphate <=> Acetate. ATP + Acetate <=> ADP + Acetyl phosphate (R00315, EC 2.7.2.1). Catalysed by acetate kinase: GS3922_02320.

[Reaction sequence 6 (genes listed for only part of it)]
1. CO2 + D-Ribulose 1,5-bisphosphate <=> 3-Phospho-D-glycerate. Reaction R00024. No gene is listed for this step.
2. 3-Phospho-D-glycerate <=> 3-Phospho-D-glyceroyl phosphate. ATP + 3-Phospho-D-glycerate <=> ADP + 3-Phospho-D-glyceroyl phosphate (R01512, EC 2.7.2.3). Catalysed by phosphoglycerate kinase: pgk (GS3922_00965).
3. 3-Phospho-D-glyceroyl phosphate <=> D-Glyceraldehyde 3-phosphate. D-Glyceraldehyde 3-phosphate + Orthophosphate + NAD+ <=> 3-Phospho-D-glyceroyl phosphate + NADH + H+ (R01061, EC 1.2.1.12, 1.2.1.59). Catalysed by glyceraldehyde 3-phosphate dehydrogenase (phosphorylating): GS3922_00960; glyceraldehyde-3-phosphate dehydrogenase (NAD(P)+) (phosphorylating): GS3922_02580. Alternatively: D-Glyceraldehyde 3-phosphate + Orthophosphate + NADP+ <=> 3-Phospho-D-glyceroyl phosphate + NADPH + H+ (R01063, EC 1.2.1.59). Catalysed by glyceraldehyde-3-phosphate dehydrogenase (NAD(P)+) (phosphorylating): GS3922_02580.
4. D-Glyceraldehyde 3-phosphate <=> Glycerone phosphate (R01015, EC 5.3.1.1). Catalysed by triosephosphate isomerase (TIM): tpiA (GS3922_00970).
5. D-Glyceraldehyde 3-phosphate + Glycerone phosphate <=> D-Fructose 1,6-bisphosphate. Reaction R01068 (GS3922_07130, GS3922_16340), as in step 4 of reaction sequence 2.
6. D-Fructose 1,6-bisphosphate <=> D-Fructose 6-phosphate. D-Fructose 1,6-bisphosphate + H2O <=> D-Fructose 6-phosphate + Orthophosphate (R00762, EC 3.1.3.11). Catalysed by fructose-1,6-bisphosphatase II: glpX (GS3922_16355).
7. D-Fructose 6-phosphate + D-Glyceraldehyde 3-phosphate <=> D-Erythrose 4-phosphate + D-Xylulose 5-phosphate. Reaction R01067 (GS3922_09850), as in step 1 of reaction sequence 1.
8. D-Erythrose 4-phosphate + Glycerone phosphate <=> Sedoheptulose 1,7-bisphosphate. Sedoheptulose 1,7-bisphosphate <=> Glycerone phosphate + D-Erythrose 4-phosphate (R01829, EC 4.1.2.13). Catalysed by fructose-bisphosphate aldolase, class II: GS3922_07130, GS3922_16340.
9. From the product of step 7: D-Erythrose 4-phosphate + D-Fructose 6-phosphate <=> Sedoheptulose 7-phosphate + D-Glyceraldehyde 3-phosphate. Reaction R08575 (GS3922_16345), as in step 2 of reaction sequence 1.
10. From the product of step 8: Sedoheptulose 1,7-bisphosphate <=> Sedoheptulose 7-phosphate. Reaction R01845. No gene is listed for this step.
11. Sedoheptulose 7-phosphate + D-Glyceraldehyde 3-phosphate <=> D-Ribose 5-phosphate + D-Xylulose 5-phosphate. Reaction R01641 (GS3922_09850), as in step 3 of reaction sequence 1.
12. D-Ribose 5-phosphate <=> D-Ribulose 5-phosphate. Reaction R01056 (GS3922_16415), as in step 5 of reaction sequence 1.
13. From the product of step 11: D-Xylulose 5-phosphate <=> D-Ribulose 5-phosphate. Reaction R01529 (GS3922_10640), as in step 4 of reaction sequence 1.
14. D-Ribulose 5-phosphate <=> D-Ribulose 1,5-bisphosphate. Reaction R01523. No gene is listed for this step.

[Reaction sequence 7 (genes listed for only part of it)]
1. beta-D-Glucose 6-phosphate <=> D-Glucono-1,5-lactone 6-phosphate. beta-D-Glucose 6-phosphate + NADP+ <=> D-Glucono-1,5-lactone 6-phosphate + NADPH + H+ (R02736, EC 1.1.1.363, 1.1.1.49). Catalysed by glucose-6-phosphate 1-dehydrogenase: GS3922_04405, GS3922_12430. Alternatively: beta-D-Glucose 6-phosphate + NAD+ <=> D-Glucono-1,5-lactone 6-phosphate + NADH + H+ (R10907, EC 1.1.1.363). Catalysed by glucose-6-phosphate 1-dehydrogenase: GS3922_04405, GS3922_12430.
2. D-Glucono-1,5-lactone 6-phosphate <=> 6-Phospho-D-gluconate. Reaction R02035. No gene is listed for this step.
3. 6-Phospho-D-gluconate <=> D-Ribulose 5-phosphate. 6-Phospho-D-gluconate + NADP+ <=> D-Ribulose 5-phosphate + CO2 + NADPH + H+ (R01528, EC 1.1.1.44). Catalysed by 6-phosphogluconate dehydrogenase: GS3922_04375, GS3922_12435. Alternatively: 6-Phospho-D-gluconate + NAD+ <=> D-Ribulose 5-phosphate + CO2 + NADH + H+ (R10221, EC 1.1.1.343). Catalysed by 6-phosphogluconate dehydrogenase: GS3922_04375, GS3922_12435.
4. D-Ribulose 5-phosphate <=> D-Xylulose 5-phosphate. Reaction R01529 (GS3922_10640), as in step 4 of reaction sequence 1.
5. From the product of step 3: D-Ribulose 5-phosphate <=> D-Ribose 5-phosphate. Reaction R01056 (GS3922_16415), as in step 5 of reaction sequence 1.
6. D-Ribose 5-phosphate + D-Xylulose 5-phosphate <=> Sedoheptulose 7-phosphate + D-Glyceraldehyde 3-phosphate. Reaction R01641 (GS3922_09850), as in step 3 of reaction sequence 1.
7. Sedoheptulose 7-phosphate + D-Glyceraldehyde 3-phosphate <=> D-Erythrose 4-phosphate + D-Fructose 6-phosphate. Reaction R08575 (GS3922_16345), as in step 2 of reaction sequence 1.
8. D-Erythrose 4-phosphate + D-Xylulose 5-phosphate <=> D-Fructose 6-phosphate + D-Glyceraldehyde 3-phosphate. Reaction R01067 (GS3922_09850), as in step 1 of reaction sequence 1.
9. D-Fructose 6-phosphate <=> alpha-D-Glucose 6-phosphate. alpha-D-Glucose 6-phosphate <=> D-Fructose 6-phosphate (R13199, EC 5.3.1.9). Catalysed by glucose-6-phosphate isomerase: GS3922_01575.
10. alpha-D-Glucose 6-phosphate <=> beta-D-Glucose 6-phosphate (R02739, EC 5.3.1.9). Catalysed by glucose-6-phosphate isomerase: GS3922_01575.

[Reaction sequence 8 (genes listed for only part of it)]
1. Acetyl-CoA <=> Pyruvate. 2 Reduced ferredoxin + Acetyl-CoA + CO2 + 2 H+ <=> 2 Oxidized ferredoxin + Pyruvate + CoA (R01196, EC 1.2.7.1, 1.2.7.11). Catalysed by pyruvate ferredoxin oxidoreductase alpha subunit: GS3922_07365; pyruvate ferredoxin oxidoreductase gamma subunit: GS3922_07360; 2-oxoglutarate/2-oxoacid ferredoxin oxidoreductase subunit alpha: GS3922_10010; 2-oxoglutarate/2-oxoacid ferredoxin oxidoreductase subunit beta: GS3922_10005.
2. Pyruvate <=> Phosphoenolpyruvate. Reaction R00199 or R00206. No gene is listed for this step.
3. Phosphoenolpyruvate <=> Oxaloacetate. Reaction R00345. No gene is listed for this step.
  Alternative to steps 2-3: Pyruvate <=> Oxaloacetate. ATP + Pyruvate + HCO3- <=> ADP + Orthophosphate + Oxaloacetate (R00344, EC 6.4.1.1). Catalysed by pyruvate carboxylase: GS3922_11085.
4. Oxaloacetate <=> (S)-Malate. (S)-Malate + NAD+ <=> Oxaloacetate + NADH + H+ (R00342, EC 1.1.1.37). Catalysed by malate dehydrogenase: GS3922_02545.
5. (S)-Malate <=> Fumarate. (S)-Malate <=> Fumarate + H2O (R01082, EC 4.2.1.2). Catalysed by fumarate hydratase, class I: GS3922_13545; fumarate hydratase, class II: GS3922_14380.
6. Fumarate <=> Succinate. Quinone + Succinate <=> Hydroquinone + Fumarate (R02164, EC 1.3.5.1). Catalysed by succinate dehydrogenase flavoprotein subunit: sdhA (GS3922_02840); succinate dehydrogenase iron-sulfur subunit: sdhB (GS3922_02845); succinate dehydrogenase cytochrome b subunit: GS3922_02835.
7. Succinate <=> Succinyl-CoA. ATP + Succinate + CoA <=> ADP + Orthophosphate + Succinyl-CoA (R00405, EC 6.2.1.5). Catalysed by succinyl-CoA synthetase alpha subunit: GS3922_10475; succinyl-CoA synthetase beta subunit: sucC (GS3922_10480).
8. Succinyl-CoA <=> 2-Oxoglutarate. 2 Reduced ferredoxin + Succinyl-CoA + CO2 + 2 H+ <=> 2 Oxidized ferredoxin + 2-Oxoglutarate + CoA (R01197, EC 1.2.7.11, 1.2.7.3). Catalysed by 2-oxoglutarate/2-oxoacid ferredoxin oxidoreductase subunit alpha: GS3922_10010; 2-oxoglutarate/2-oxoacid ferredoxin oxidoreductase subunit beta: GS3922_10005.
9. 2-Oxoglutarate <=> Isocitrate. Isocitrate + NADP+ <=> 2-Oxoglutarate + CO2 + NADPH + H+ (R00267, EC 1.1.1.42). Catalysed by isocitrate dehydrogenase: GS3922_02540.
10. Isocitrate <=> cis-Aconitate. Isocitrate <=> cis-Aconitate + H2O (R01900, EC 4.2.1.3). Catalysed by aconitate hydratase A / 2-methylisocitrate dehydratase: GS3922_09780.
11. cis-Aconitate <=> Citrate. Citrate <=> cis-Aconitate + H2O (R01325, EC 4.2.1.3). Catalysed by aconitate hydratase A / 2-methylisocitrate dehydratase: GS3922_09780.
12. Citrate <=> (3S)-Citryl-CoA. Reaction R01322. No gene is listed for this step.
13. (3S)-Citryl-CoA <=> Oxaloacetate + Acetyl-CoA. Reaction R00354. No gene is listed for this step.

[Reaction sequence 9]
1. Nitrate <=> Nitrite. Reaction R00798 (narZ, narH, GS3922_07185, GS3922_07375, GS3922_12125), as in step 1 of reaction sequence 4.
2. Nitrite <=> Nitric oxide. Nitric oxide + H2O + Ferricytochrome c <=> Nitrite + Ferrocytochrome c + H+ (R00783, EC 1.7.2.1). Catalysed by nitrite reductase (NO-forming): GS3922_12155. Alternatively: Nitric oxide + H2O + Oxidized azurin <=> Nitrite + Reduced azurin + H+ (R00785, EC 1.7.2.1). Catalysed by nitrite reductase (NO-forming): GS3922_12155.
3. Nitric oxide <=> Nitrous oxide. 2 Nitric oxide + 2 Ferrocytochrome c + 2 H+ <=> Nitrous oxide + 2 Ferricytochrome c + H2O (R00294, EC 1.7.2.5). Catalysed by nitric oxide reductase subunit B: GS3922_12215.
4. Nitrous oxide <=> Nitrogen. Nitrogen + 2 Ferricytochrome c + H2O <=> Nitrous oxide + 2 Ferrocytochrome c + 2 H+ (R02804, EC 1.7.2.4). Catalysed by nitrous-oxide reductase: GS3922_07280.

[Further reactions]
  Acetyl-CoA <=> Malonyl-CoA. ATP + Acetyl-CoA + HCO3- <=> ADP + Orthophosphate + Malonyl-CoA (R00742, EC 6.4.1.2). Catalysed by acetyl-CoA carboxylase, biotin carboxylase subunit: GS3922_04155, GS3922_08585; acetyl-CoA carboxylase carboxyl transferase subunit alpha: GS3922_02510; acetyl-CoA carboxylase carboxyl transferase subunit beta: GS3922_02505; acetyl-CoA carboxylase biotin carboxyl carrier protein: GS3922_04150, GS3922_08580.
  Propenoyl-CoA <=> Propanoyl-CoA. Propanoyl-CoA + NADP+ <=> Propenoyl-CoA + NADPH + H+ (R00919, EC 1.3.1.-). Catalysed by acrylyl-CoA reductase (NADPH): GS3922_09470.
  Propanoyl-CoA <=> (S)-Methylmalonyl-CoA. ATP + Propanoyl-CoA + HCO3- <=> ADP + Orthophosphate + (S)-Methylmalonyl-CoA (R01859, EC 6.4.1.3). Catalysed by propionyl-CoA carboxylase beta subunit: GS3922_04350.
  (S)-Methylmalonyl-CoA <=> (R)-Methylmalonyl-CoA. (R)-Methylmalonyl-CoA <=> (S)-Methylmalonyl-CoA (R02765, EC 5.1.99.1). Catalysed by methylmalonyl-CoA/ethylmalonyl-CoA epimerase: GS3922_04345.
  (R)-Methylmalonyl-CoA <=> Succinyl-CoA (R00833, EC 5.4.99.2). Catalysed by methylmalonyl-CoA mutase: GS3922_04300, GS3922_04305.
  Crotonoyl-CoA <=> (S)-3-Hydroxybutanoyl-CoA. (S)-3-Hydroxybutanoyl-CoA <=> Crotonoyl-CoA + H2O (R03026, EC 4.2.1.17). Catalysed by enoyl-CoA hydratase: GS3922_02765.
  (S)-3-Hydroxybutanoyl-CoA <=> Acetoacetyl-CoA. (S)-3-Hydroxybutanoyl-CoA + NAD+ <=> Acetoacetyl-CoA + NADH + H+ (R01975, EC 1.1.1.35). Catalysed by 3-hydroxyacyl-CoA dehydrogenase: GS3922_01155.
  Acetoacetyl-CoA <=> Acetyl-CoA. 2 Acetyl-CoA <=> CoA + Acetoacetyl-CoA (R00238, EC 2.3.1.16, 2.3.1.9). Catalysed by acetyl-CoA C-acetyltransferase: GS3922_06765, GS3922_08295, GS3922_16290; acetyl-CoA acyltransferase: GS3922_01160, GS3922_02365, GS3922_09910.
  Catechol <=> 2-Hydroxymuconate semialdehyde. Catechol + Oxygen <=> 2-Hydroxymuconate semialdehyde (R00816, EC 1.13.11.2). Catalysed by catechol 2,3-dioxygenase: GS3922_14760.
  2-Hydroxymuconate <=> gamma-Oxalocrotonate (R03966, EC 5.3.2.6). Catalysed by 4-oxalocrotonate tautomerase: GS3922_16225.
  4-Methylcatechol <=> 2-Hydroxy-5-methyl-cis,cis-muconic semialdehyde. 4-Methylcatechol + Oxygen <=> 2-Hydroxy-5-methyl-cis,cis-muconic semialdehyde (R05295, EC 1.13.11.2). Catalysed by catechol 2,3-dioxygenase: GS3922_14760.
  2-Hydroxy-5-methyl-cis,cis-muconate <=> 2-Oxo-5-methyl-cis-muconate (R05389, EC 5.3.2.6). Catalysed by 4-oxalocrotonate tautomerase: GS3922_16225.
  (R)-3-Hydroxybutanoyl-CoA <=> Crotonoyl-CoA. (R)-3-Hydroxybutanoyl-CoA <=> Crotonoyl-CoA + H2O (R03027, EC 4.2.1.55). Catalysed by 3-hydroxybutyryl-CoA dehydratase: GS3922_02550, GS3922_06295.
  (2S)-Ethylmalonyl-CoA <=> (2R)-Ethylmalonyl-CoA (R09979, EC 5.1.99.1). Catalysed by methylmalonyl-CoA/ethylmalonyl-CoA epimerase: GS3922_04345.
  Oxaloacetate + Acetyl-CoA <=> Citrate. Citrate + CoA <=> Acetyl-CoA + H2O + Oxaloacetate (R00351, EC 2.3.3.5). Catalysed by 2-methylcitrate synthase: GS3922_02535.
  Isocitrate <=> Oxalosuccinate. Isocitrate + NADP+ <=> Oxalosuccinate + NADPH + H+ (R01899, EC 1.1.1.42). Catalysed by isocitrate dehydrogenase: GS3922_02540.
  Oxalosuccinate <=> 2-Oxoglutarate. Oxalosuccinate <=> 2-Oxoglutarate + CO2 (R00268, EC 1.1.1.42). Catalysed by isocitrate dehydrogenase: GS3922_02540.
  2-Oxoglutarate <=> L-Glutamate. L-Glutamate + NADP+ + H2O <=> 2-Oxoglutarate + Ammonia + NADPH + H+ (R00248, EC 1.4.1.13). Catalysed by glutamate synthase (NADPH) large chain: GS3922_09460; glutamate synthase (NADPH) small chain: GS3922_09455.
  Glycine <=> L-Serine. 5,10-Methylenetetrahydrofolate + Glycine + H2O <=> Tetrahydrofolate + L-Serine (R00945, EC 2.1.2.1). Catalysed by glycine hydroxymethyltransferase: GS3922_16425.
  Hydroxypyruvate <=> D-Glycerate. D-Glycerate + NAD+ <=> Hydroxypyruvate + NADH + H+ (R01388, EC 1.1.1.26). Catalysed by glyoxylate reductase: GS3922_01370.
  D-Glycerate <=> 2-Phospho-D-glycerate. D-Glycerate + ATP <=> 2-Phospho-D-glycerate + ADP (R08572, EC 2.7.1.165). Catalysed by glycerate 2-kinase: GS3922_15935.
  2-Phospho-D-glycerate <=> Phosphoenolpyruvate. 2-Phospho-D-glycerate <=> Phosphoenolpyruvate + H2O (R00658, EC 4.2.1.11). Catalysed by enolase 1/2/3: eno (GS3922_00980).
  trans-3-Hydroxycinnamate <=> trans-2,3-Dihydroxycinnamate. trans-3-Hydroxycinnamate + Oxygen + NADH + H+ <=> trans-2,3-Dihydroxycinnamate + H2O + NAD+ (R06787, EC 1.14.13.127). Catalysed by 3-(3-hydroxy-phenyl)propionate hydroxylase: GS3922_09215.
  Phenylacetyl-CoA <=> 2-(1,2-Epoxy-1,2-dihydrophenyl)acetyl-CoA. Phenylacetyl-CoA + Oxygen + NADPH + H+ <=> 2-(1,2-Epoxy-1,2-dihydrophenyl)acetyl-CoA + H2O + NADP+ (R09838, EC 1.14.13.149). Catalysed by ring-1,2-phenylacetyl-CoA epoxidase subunit PaaA: GS3922_06635; ring-1,2-phenylacetyl-CoA epoxidase subunit PaaC: GS3922_06650.
  2-(1,2-Epoxy-1,2-dihydrophenyl)acetyl-CoA <=> 2-Oxepin-2(3H)-ylideneacetyl-CoA (R09837, EC 5.3.3.18). Catalysed by 2-(1,2-epoxy-1,2-dihydrophenyl)acetyl-CoA isomerase: GS3922_08180.
  3-Oxo-5,6-dehydrosuberyl-CoA <=> 5-Carboxy-2-pentenoyl-CoA. 3-Oxo-5,6-dehydrosuberyl-CoA + CoA <=> 5-Carboxy-2-pentenoyl-CoA + Acetyl-CoA (R09839, EC 2.3.1.223). Catalysed by 2-(1,2-epoxy-1,2-dihydrophenyl)acetyl-CoA isomerase: GS3922_08180.
  (3S)-3-Hydroxyadipyl-CoA <=> 3-Oxoadipyl-CoA. (3S)-3-Hydroxyadipyl-CoA + NAD+ <=> 3-Oxoadipyl-CoA + NADH + H+ (R06941, EC 1.1.1.157). Catalysed by 3-hydroxybutyryl-CoA dehydrogenase: GS3922_06535, GS3922_09260, GS3922_09915, GS3922_16295.
  3-Oxoadipyl-CoA <=> Succinyl-CoA. Succinyl-CoA + Acetyl-CoA <=> CoA + 3-Oxoadipyl-CoA (R00829, EC 2.3.1.16). Catalysed by acetyl-CoA acyltransferase: GS3922_01160, GS3922_02365, GS3922_09910.
  Acetate <=> Acetyl-CoA. ATP + Acetate + CoA <=> AMP + Diphosphate + Acetyl-CoA (R00235, EC 6.2.1.1). Catalysed by acetyl-CoA synthetase: GS3922_02215, GS3922_02280.
  10-Formyltetrahydrofolate <=> 5,10-Methenyltetrahydrofolate. 5,10-Methenyltetrahydrofolate + H2O <=> 10-Formyltetrahydrofolate + H+ (R01655, EC 3.5.4.9). Catalysed by methylenetetrahydrofolate dehydrogenase (NADP+) / methenyltetrahydrofolate cyclohydrolase: GS3922_04175.
  5,10-Methenyltetrahydrofolate <=> 5,10-Methylenetetrahydrofolate. 5,10-Methylenetetrahydrofolate + NADP+ <=> 5,10-Methenyltetrahydrofolate + NADPH (R01220, EC 1.5.1.5). Catalysed by methylenetetrahydrofolate dehydrogenase (NADP+) / methenyltetrahydrofolate cyclohydrolase: GS3922_04175.
  5,10-Methylenetetrahydrofolate <=> 5-Methyltetrahydrofolate. 5-Methyltetrahydrofolate + NAD+ <=> 5,10-Methylenetetrahydrofolate + NADH + H+ (R07168, EC 1.5.1.54). Catalysed by methionine synthase / methylenetetrahydrofolate reductase (NADH): GS3922_12360.
  (2R)-O-Phospho-3-sulfolactate <=> (2R)-3-Sulfolactate. (2R)-O-Phospho-3-sulfolactate + H2O <=> (2R)-3-Sulfolactate + Orthophosphate (R05789, EC 3.1.3.71). Catalysed by 2-phosphosulfolactate phosphatase: GS3922_11325.
  (2R)-3-Sulfolactate <=> 3-Sulfopyruvate. (2R)-3-Sulfolactate + NAD+ <=> 3-Sulfopyruvate + NADH + H+ (R07136, EC 1.1.1.37). Catalysed by malate dehydrogenase: GS3922_02545.
  L-Aspartate <=> 4-Phospho-L-aspartate. ATP + L-Aspartate <=> ADP + 4-Phospho-L-aspartate (R00480, EC 2.7.2.4). Catalysed by aspartate kinase: GS3922_00285, GS3922_10140.
  4-Phospho-L-aspartate <=> L-Aspartate 4-semialdehyde. L-Aspartate 4-semialdehyde + Orthophosphate + NADP+ <=> 4-Phospho-L-aspartate + NADPH + H+ (R02291, EC 1.2.1.11). Catalysed by aspartate-semialdehyde dehydrogenase: GS3922_10145.
  3-Oxopropanoate <=> Acetyl-CoA. 3-Oxopropanoate + CoA + NAD+ <=> Acetyl-CoA + CO2 + NADH + H+ (R00705, EC 1.2.1.18, 1.2.1.27). Catalysed by malonate-semialdehyde dehydrogenase (acetylating) / methylmalonate-semialdehyde dehydrogenase: GS3922_06865, GS3922_07125.
  3-Oxopropanoate <=> Acetyl-CoA. 3-Oxopropanoate + CoA + NADP+ <=> Acetyl-CoA + CO2 + NADPH + H+ (R00706, EC 1.2.1.18). Catalysed by malonate-semialdehyde dehydrogenase (acetylating) / methylmalonate-semialdehyde dehydrogenase: GS3922_06865, GS3922_07125.
  Oxaloacetate <=> Phosphoenolpyruvate. ATP + Oxaloacetate <=> ADP + Phosphoenolpyruvate + CO2 (R00341, EC 4.1.1.49). Catalysed by phosphoenolpyruvate carboxykinase (ATP): GS3922_02010.
  Nitrate <=> Nitrite. Nitrate + Hydroquinone <=> Nitrite + Quinone + H2O (R09497, EC 1.7.5.1). Catalysed by nitrate reductase / nitrite oxidoreductase, alpha subunit: narZ; nitrate reductase / nitrite oxidoreductase, beta subunit: narH; nitrate reductase gamma subunit: GS3922_07375, GS3922_12125.
  Thiosulfate <=> Tetrathionate. 2 Thiosulfate + Decylubiquinone <=> Tetrathionate + Decylubiquinol (R07177, EC 1.8.5.2). Catalysed by thiosulfate dehydrogenase (quinone) large subunit: GS3922_06230.
  (Z)-But-2-ene-1,2,3-tricarboxylate <=> (2S,3R)-3-Hydroxybutane-1,2,3-tricarboxylate. (2S,3R)-3-Hydroxybutane-1,2,3-tricarboxylate <=> (Z)-But-2-ene-1,2,3-tricarboxylate + H2O (R04425, EC 4.2.1.99). Catalysed by aconitate hydratase A / 2-methylisocitrate dehydratase: GS3922_09780.
  Acetaldehyde <=> Acetate. Acetaldehyde + NAD+ + H2O <=> Acetate + NADH + H+ (R00710, EC 1.2.1.3). Catalysed by aldehyde dehydrogenase (NAD+): GS3922_14685.

Name of this pathway: Microbial metabolism in diverse environments - Geobacillus subterraneus
KEGG pathway gsr01120
Class: Pathway map
